Chloroalkane and chloroalkene degradation - Proteus mirabilis CYPV1
KEGG pathway pvl00625
Organism: Proteus mirabilis CYPV1 (Prokaryotes > Bacteria > Enterobacteria > Proteus)
Genes are placed on KEGG's reference pathway by orthology. The organism may not use every step.
Only part of this genome's gene assignments is listed here.
Class: Metabolism > Xenobiotics biodegradation and metabolism

[Reactions]
- Chloroacetaldehyde => Chloroacetic acid. Chloroacetaldehyde + NAD+ + H2O <=> Chloroacetic acid + NADH + H+ (R05286, EC 1.2.1.3). Catalysed by aldehyde dehydrogenase (NAD+): AOB99_12375.
- trans-3-Chloro-2-propene-1-ol => trans-3-Chloroallyl aldehyde. trans-3-Chloro-2-propene-1-ol + NAD+ <=> trans-3-Chloroallyl aldehyde + NADH + H+ (R05233, EC 1.1.1.1). Catalysed by S-(hydroxymethyl)glutathione dehydrogenase / alcohol dehydrogenase: AOB99_05015; acetaldehyde dehydrogenase / alcohol dehydrogenase: AOB99_09350; alcohol dehydrogenase: AOB99_05685.
- trans-3-Chloroallyl aldehyde => trans-3-Chloroacrylic acid. trans-3-Chloroallyl aldehyde + H2O <=> trans-3-Chloroacrylic acid + 2 H+ (R05237, EC 1.2.1.3). Catalysed by aldehyde dehydrogenase (NAD+): AOB99_12375.
- cis-3-Chloro-2-propene-1-ol => cis-3-Chloroallyl aldehyde. cis-3-Chloro-2-propene-1-ol + NAD+ <=> cis-3-Chloroallyl aldehyde + NADH + H+ (R05234, EC 1.1.1.1). Catalysed by S-(hydroxymethyl)glutathione dehydrogenase / alcohol dehydrogenase: AOB99_05015; acetaldehyde dehydrogenase / alcohol dehydrogenase: AOB99_09350; alcohol dehydrogenase: AOB99_05685.
- cis-3-Chloroallyl aldehyde => cis-3-Chloroacrylic acid. cis-3-Chloroallyl aldehyde + H2O <=> cis-3-Chloroacrylic acid + 2 H+ (R05238, EC 1.2.1.3). Catalysed by aldehyde dehydrogenase (NAD+): AOB99_12375.
